Fatty acid metabolism - Cohnella cholangitidis
KEGG pathway cchl01212
Organism: Cohnella cholangitidis (Prokaryotes > Bacteria > Bacilli > Cohnella)
Derived from the reference map by orthology, which does not show that the pathway is active here.
Only part of this genome's gene assignments is listed here.
Class: Pathway map

Fatty acid biosynthesis, elongation (module M00083, complete in this genome):
1. Acetyl-[acyl-carrier protein] + Malonyl-[acyl-carrier protein] => Acetoacetyl-[acp]. Acetyl-[acyl-carrier protein] + Malonyl-[acyl-carrier protein] <=> Acetoacetyl-[acp] + CO2 + Acyl-carrier protein (R04355, EC 2.3.1.179). Catalysed by 3-oxoacyl-[acyl-carrier-protein] synthase II: fabF (FPL14_00475), fabF (FPL14_02575), fabF (FPL14_15230).
2. Acetoacetyl-[acp] => (3R)-3-Hydroxybutanoyl-[acyl-carrier protein]. Reaction R04533.
3. (3R)-3-Hydroxybutanoyl-[acyl-carrier protein] => But-2-enoyl-[acyl-carrier protein]. (3R)-3-Hydroxybutanoyl-[acyl-carrier protein] <=> But-2-enoyl-[acyl-carrier protein] + H2O (R04428, EC 4.2.1.59). Catalysed by 3-hydroxyacyl-[acyl-carrier-protein] dehydratase: fabZ (FPL14_11455).
4. But-2-enoyl-[acyl-carrier protein] => Butyryl-[acp]. Butyryl-[acp] + NAD+ <=> But-2-enoyl-[acyl-carrier protein] + NADH + H+ (R04429, EC 1.3.1.9). Catalysed by enoyl-[acyl-carrier protein] reductase I: fabI (FPL14_09380); enoyl-[acyl-carrier protein] reductase / trans-2-enoyl-CoA reductase (NAD+): FPL14_15630. Alternatively: Butyryl-[acp] + NADP+ <=> But-2-enoyl-[acyl-carrier protein] + NADPH + H+ (R04430, EC 1.3.1.10). Catalysed by enoyl-[acyl-carrier protein] reductase I: fabI.
5. Butyryl-[acp] + Malonyl-[acyl-carrier protein] => 3-Oxohexanoyl-[acp]. Butyryl-[acp] + Malonyl-[acyl-carrier protein] <=> 3-Oxohexanoyl-[acp] + CO2 + Acyl-carrier protein (R04952, EC 2.3.1.179). Catalysed by 3-oxoacyl-[acyl-carrier-protein] synthase II: fabF.
6. 3-Oxohexanoyl-[acp] => (3R)-3-Hydroxyhexanoyl-[acyl-carrier protein]. Reaction R04953.
7. (3R)-3-Hydroxyhexanoyl-[acyl-carrier protein] => trans-Hex-2-enoyl-[acp]. (3R)-3-Hydroxyhexanoyl-[acyl-carrier protein] <=> trans-Hex-2-enoyl-[acp] + H2O (R04954, EC 4.2.1.59). Catalysed by 3-hydroxyacyl-[acyl-carrier-protein] dehydratase: fabZ.
8. trans-Hex-2-enoyl-[acp] => Hexanoyl-[acp]. Hexanoyl-[acp] + NAD+ <=> trans-Hex-2-enoyl-[acp] + NADH + H+ (R04955, EC 1.3.1.9). Catalysed by enoyl-[acyl-carrier protein] reductase I: fabI; enoyl-[acyl-carrier protein] reductase / trans-2-enoyl-CoA reductase (NAD+): FPL14_15630. Alternatively: Hexanoyl-[acp] + NADP+ <=> trans-Hex-2-enoyl-[acp] + NADPH + H+ (R04956, EC 1.3.1.10). Catalysed by enoyl-[acyl-carrier protein] reductase I: fabI.
9. Hexanoyl-[acp] + Malonyl-[acyl-carrier protein] => 3-Oxooctanoyl-[acp]. Hexanoyl-[acp] + Malonyl-[acyl-carrier protein] <=> 3-Oxooctanoyl-[acp] + CO2 + Acyl-carrier protein (R04957, EC 2.3.1.179). Catalysed by 3-oxoacyl-[acyl-carrier-protein] synthase II: fabF.
10. 3-Oxooctanoyl-[acp] => (3R)-3-Hydroxyoctanoyl-[acyl-carrier protein]. Reaction R04536.
11. (3R)-3-Hydroxyoctanoyl-[acyl-carrier protein] => trans-Oct-2-enoyl-[acp]. (3R)-3-Hydroxyoctanoyl-[acyl-carrier protein] <=> trans-Oct-2-enoyl-[acp] + H2O (R04537, EC 4.2.1.59). Catalysed by 3-hydroxyacyl-[acyl-carrier-protein] dehydratase: fabZ.
12. trans-Oct-2-enoyl-[acp] => Octanoyl-[acp]. Octanoyl-[acp] + NAD+ <=> trans-Oct-2-enoyl-[acp] + NADH + H+ (R04958, EC 1.3.1.9). Catalysed by enoyl-[acyl-carrier protein] reductase I: fabI; enoyl-[acyl-carrier protein] reductase / trans-2-enoyl-CoA reductase (NAD+): FPL14_15630. Alternatively: Octanoyl-[acp] + NADP+ <=> trans-Oct-2-enoyl-[acp] + NADPH + H+ (R04959, EC 1.3.1.10). Catalysed by enoyl-[acyl-carrier protein] reductase I: fabI.
13. Octanoyl-[acp] + Malonyl-[acyl-carrier protein] => 3-Oxodecanoyl-[acp]. Octanoyl-[acp] + Malonyl-[acyl-carrier protein] <=> 3-Oxodecanoyl-[acp] + CO2 + Acyl-carrier protein (R04960, EC 2.3.1.179). Catalysed by 3-oxoacyl-[acyl-carrier-protein] synthase II: fabF.
14. 3-Oxodecanoyl-[acp] => (3R)-3-Hydroxydecanoyl-[acyl-carrier protein]. Reaction R04534.
15. (3R)-3-Hydroxydecanoyl-[acyl-carrier protein] => trans-Dec-2-enoyl-[acp]. (3R)-3-Hydroxydecanoyl-[acyl-carrier protein] <=> trans-Dec-2-enoyl-[acp] + H2O (R04535, EC 4.2.1.59). Catalysed by 3-hydroxyacyl-[acyl-carrier-protein] dehydratase: fabZ.
16. trans-Dec-2-enoyl-[acp] => Decanoyl-[acp]. Decanoyl-[acp] + NAD+ <=> trans-Dec-2-enoyl-[acp] + NADH + H+ (R04961, EC 1.3.1.9). Catalysed by enoyl-[acyl-carrier protein] reductase I: fabI; enoyl-[acyl-carrier protein] reductase / trans-2-enoyl-CoA reductase (NAD+): FPL14_15630. Alternatively: Decanoyl-[acp] + NADP+ <=> trans-Dec-2-enoyl-[acp] + NADPH + H+ (R04962, EC 1.3.1.10). Catalysed by enoyl-[acyl-carrier protein] reductase I: fabI.
17. Decanoyl-[acp] + Malonyl-[acyl-carrier protein] => 3-Oxododecanoyl-[acp]. Decanoyl-[acp] + Malonyl-[acyl-carrier protein] <=> 3-Oxododecanoyl-[acp] + CO2 + Acyl-carrier protein (R04963, EC 2.3.1.179). Catalysed by 3-oxoacyl-[acyl-carrier-protein] synthase II: fabF.
18. 3-Oxododecanoyl-[acp] => (3R)-3-Hydroxydodecanoyl-[acyl-carrier protein]. Reaction R04964.
19. (3R)-3-Hydroxydodecanoyl-[acyl-carrier protein] => trans-Dodec-2-enoyl-[acp]. (3R)-3-Hydroxydodecanoyl-[acyl-carrier protein] <=> trans-Dodec-2-enoyl-[acp] + H2O (R04965, EC 4.2.1.59). Catalysed by 3-hydroxyacyl-[acyl-carrier-protein] dehydratase: fabZ.
20. trans-Dodec-2-enoyl-[acp] => Dodecanoyl-[acyl-carrier protein]. Dodecanoyl-[acyl-carrier protein] + NAD+ <=> trans-Dodec-2-enoyl-[acp] + NADH + H+ (R04724, EC 1.3.1.9). Catalysed by enoyl-[acyl-carrier protein] reductase I: fabI; enoyl-[acyl-carrier protein] reductase / trans-2-enoyl-CoA reductase (NAD+): FPL14_15630. Alternatively: Dodecanoyl-[acyl-carrier protein] + NADP+ <=> trans-Dodec-2-enoyl-[acp] + NADPH + H+ (R04725, EC 1.3.1.10). Catalysed by enoyl-[acyl-carrier protein] reductase I: fabI.
21. Dodecanoyl-[acyl-carrier protein] + Malonyl-[acyl-carrier protein] => 3-Oxotetradecanoyl-[acp]. Dodecanoyl-[acyl-carrier protein] + Malonyl-[acyl-carrier protein] <=> 3-Oxotetradecanoyl-[acp] + CO2 + Acyl-carrier protein (R04726, EC 2.3.1.179). Catalysed by 3-oxoacyl-[acyl-carrier-protein] synthase II: fabF.
22. 3-Oxotetradecanoyl-[acp] => (3R)-3-Hydroxytetradecanoyl-[acyl-carrier protein]. Reaction R04566.
23. (3R)-3-Hydroxytetradecanoyl-[acyl-carrier protein] => trans-Tetradec-2-enoyl-[acp]. (3R)-3-Hydroxytetradecanoyl-[acyl-carrier protein] <=> trans-Tetradec-2-enoyl-[acp] + H2O (R04568, EC 4.2.1.59). Catalysed by 3-hydroxyacyl-[acyl-carrier-protein] dehydratase: fabZ.
24. trans-Tetradec-2-enoyl-[acp] => Tetradecanoyl-[acp]. Tetradecanoyl-[acp] + NAD+ <=> trans-Tetradec-2-enoyl-[acp] + NADH + H+ (R04966, EC 1.3.1.9). Catalysed by enoyl-[acyl-carrier protein] reductase I: fabI; enoyl-[acyl-carrier protein] reductase / trans-2-enoyl-CoA reductase (NAD+): FPL14_15630. Alternatively: Tetradecanoyl-[acp] + NADP+ <=> trans-Tetradec-2-enoyl-[acp] + NADPH + H+ (R04967, EC 1.3.1.10). Catalysed by enoyl-[acyl-carrier protein] reductase I: fabI.
25. Tetradecanoyl-[acp] + Malonyl-[acyl-carrier protein] => 3-Oxohexadecanoyl-[acp]. Tetradecanoyl-[acp] + Malonyl-[acyl-carrier protein] <=> 3-Oxohexadecanoyl-[acp] + CO2 + Acyl-carrier protein (R04968, EC 2.3.1.179). Catalysed by 3-oxoacyl-[acyl-carrier-protein] synthase II: fabF.
26. 3-Oxohexadecanoyl-[acp] => (3R)-3-Hydroxypalmitoyl-[acyl-carrier protein]. Reaction R04543.
27. (3R)-3-Hydroxypalmitoyl-[acyl-carrier protein] => trans-Hexadec-2-enoyl-[acp]. (3R)-3-Hydroxypalmitoyl-[acyl-carrier protein] <=> trans-Hexadec-2-enoyl-[acp] + H2O (R04544, EC 4.2.1.59). Catalysed by 3-hydroxyacyl-[acyl-carrier-protein] dehydratase: fabZ.
28. trans-Hexadec-2-enoyl-[acp] => Hexadecanoyl-[acp]. Hexadecanoyl-[acp] + NAD+ <=> trans-Hexadec-2-enoyl-[acp] + NADH + H+ (R04969, EC 1.3.1.9). Catalysed by enoyl-[acyl-carrier protein] reductase I: fabI; enoyl-[acyl-carrier protein] reductase / trans-2-enoyl-CoA reductase (NAD+): FPL14_15630. Alternatively: Hexadecanoyl-[acp] + NADP+ <=> trans-Hexadec-2-enoyl-[acp] + NADPH + H+ (R04970, EC 1.3.1.10). Catalysed by enoyl-[acyl-carrier protein] reductase I: fabI.

Further reactions:
  (S)-3-Hydroxyhexadecanoyl-CoA <=> 3-Oxopalmitoyl-CoA. (S)-3-Hydroxyhexadecanoyl-CoA + NAD+ <=> 3-Oxopalmitoyl-CoA + NADH + H+ (R04737, EC 1.1.1.35). Catalysed by 3-hydroxyacyl-CoA dehydrogenase: FPL14_18725.
  (S)-3-Hydroxytetradecanoyl-CoA <=> 3-Oxotetradecanoyl-CoA. (S)-3-Hydroxytetradecanoyl-CoA + NAD+ <=> 3-Oxotetradecanoyl-CoA + NADH (R04739, EC 1.1.1.35). Catalysed by 3-hydroxyacyl-CoA dehydrogenase: FPL14_18725.
  (S)-3-Hydroxydodecanoyl-CoA <=> 3-Oxododecanoyl-CoA. (S)-3-Hydroxydodecanoyl-CoA + NAD+ <=> 3-Oxododecanoyl-CoA + NADH + H+ (R04741, EC 1.1.1.35). Catalysed by 3-hydroxyacyl-CoA dehydrogenase: FPL14_18725.
  (S)-Hydroxydecanoyl-CoA <=> 3-Oxodecanoyl-CoA. (S)-Hydroxydecanoyl-CoA + NAD+ <=> 3-Oxodecanoyl-CoA + NADH + H+ (R04743, EC 1.1.1.35). Catalysed by 3-hydroxyacyl-CoA dehydrogenase: FPL14_18725.
  (S)-3-Hydroxyoctanoyl-CoA <=> 3-Oxooctanoyl-CoA. (S)-3-Hydroxyoctanoyl-CoA + NAD+ <=> 3-Oxooctanoyl-CoA + NADH + H+ (R04745, EC 1.1.1.35). Catalysed by 3-hydroxyacyl-CoA dehydrogenase: FPL14_18725.
  (S)-Hydroxyhexanoyl-CoA <=> 3-Oxohexanoyl-CoA. (S)-Hydroxyhexanoyl-CoA + NAD+ <=> 3-Oxohexanoyl-CoA + NADH + H+ (R04748, EC 1.1.1.35). Catalysed by 3-hydroxyacyl-CoA dehydrogenase: FPL14_18725.
  (S)-3-Hydroxybutanoyl-CoA <=> Acetoacetyl-CoA. (S)-3-Hydroxybutanoyl-CoA + NAD+ <=> Acetoacetyl-CoA + NADH + H+ (R01975, EC 1.1.1.35). Catalysed by 3-hydroxyacyl-CoA dehydrogenase: FPL14_18725.
  Acetyl-CoA => Malonyl-CoA. ATP + Acetyl-CoA + HCO3- <=> ADP + Orthophosphate + Malonyl-CoA (R00742, EC 6.4.1.2). Catalysed by acetyl-CoA carboxylase, biotin carboxylase subunit: accC (FPL14_26085); acetyl-CoA carboxylase carboxyl transferase subunit alpha: FPL14_05685; acetyl-CoA carboxylase carboxyl transferase subunit beta: FPL14_05690.
  Malonyl-CoA => Malonyl-[acyl-carrier protein]. Malonyl-CoA + Acyl-carrier protein <=> CoA + Malonyl-[acyl-carrier protein] (R01626, EC 2.3.1.39). Catalysed by [acyl-carrier-protein] S-malonyltransferase: fabD (FPL14_00280), fabD (FPL14_02590), fabD (FPL14_25640).
  Hexadecanoic acid => Palmitoyl-CoA. ATP + Hexadecanoic acid + CoA <=> AMP + Palmitoyl-CoA + Diphosphate (R01280, EC 6.2.1.3). Catalysed by long-chain-fatty-acid---CoA ligase: FPL14_18745, FPL14_24340.
  Hexadecanoyl-[acp] => 3-Oxostearoyl-[acp]. Hexadecanoyl-[acp] + Malonyl-[acyl-carrier protein] <=> 3-Oxostearoyl-[acp] + Acyl-carrier protein + CO2 (R07762, EC 2.3.1.179). Catalysed by 3-oxoacyl-[acyl-carrier-protein] synthase II: fabF.
  (3R)-3-Hydroxyoctadecanoyl-[acyl-carrier protein] => (2E)-Octadecenoyl-[acp]. (3R)-3-Hydroxyoctadecanoyl-[acyl-carrier protein] <=> (2E)-Octadecenoyl-[acp] + H2O (R07764, EC 2.3.1.-, 4.2.1.-). Catalysed by 3-hydroxyacyl-[acyl-carrier-protein] dehydratase: fabZ.
  (2E)-Octadecenoyl-[acp] => Octadecanoyl-[acyl-carrier protein]. (2E)-Octadecenoyl-[acp] + NADH + H+ <=> Octadecanoyl-[acyl-carrier protein] + NAD+ (R07765, EC 1.3.1.9). Catalysed by enoyl-[acyl-carrier protein] reductase I: fabI.

Modules complete in this genome:
  beta-Oxidation, acyl-CoA synthesis (M00086)
  Fatty acid biosynthesis, elongation (M00083)

Related pathways:
  Citrate cycle (TCA cycle)
